Path2Models BMID000000141078: One carbon pool by folate
Organism: Sanguibacter keddieii (strain ATCC 51767 / DSM 10542 / NCFB 3025 / ST-74)
26 reactions and 30 genes.
The model assigns no subsystems; reactions are grouped by the KEGG pathway of their KEGG reaction, so a group may be only a fragment of its pathway. Arrows are two-way because the pipeline did not curate directions.

reaction | equation | compartment | EC | gene rule | PMID
MNXR5095_i: 5,10-Methylenetetrahydrofolate:dUMP C-methyltransferase | (6R)-5,10-methylenetetrahydrofolate + dUMP <-> dTMP + dihydrofolate(2-) | intracellular | 2.1.1.45 | Sked_23310 or MetaCyc_GHD3_2327_MONOMER | -
MNXR14705_i: 5,6,7,8-tetrahydrofolate:NAD+ oxidoreductase | H(+) + NADH(2-) + dihydrofolate(2-) <-> (6S)-5,6,7,8-tetrahydrofolate + NAD(+) | intracellular | 1.5.1.3 | Sked_23300 | -
MNXR14999_i: dihydrofolate:NAD+ oxidoreductase | H(+) + NADH(2-) + folate <-> dihydrofolate(2-) + NAD(+) | intracellular | 1.5.1.3 | Sked_23300 | -
MNXR1561_i: 5,6,7,8-tetrahydrofolate:NADP+ oxidoreductase | H(+) + dihydrofolate(2-) + NADPH <-> NADP(+) + (6S)-5,6,7,8-tetrahydrofolate | intracellular | 1.5.1.3 | Sked_23300 or MetaCyc_GHD3_94_MONOMER or MetaCyc_GHD3_1444_MONOMER or MetaCyc_GHD3_1455_MONOMER or MetaCyc_GHD3_2107_MONOMER or MetaCyc_GHD3_2326_MONOMER or MetaCyc_GHD3_2558_MONOMER or MetaCyc_GHD3_2799_MONOMER | -
MNXR2269_i: dihydrofolate:NADP+ oxidoreductase | H(+) + NADPH + folate <-> dihydrofolate(2-) + NADP(+) | intracellular | 1.5.1.3 | Sked_23300 | -
MNXR3645_i: 5-methyltetrahydrofolate:NADP+ oxidoreductase | H(+) + (6R)-5,10-methylenetetrahydrofolate + NADPH <-> 5-methyltetrahydrofolate(2-) + NADP(+) | intracellular | 1.5.1.20, 1.7.99.5 | Sked_00590 | -
MNXR3495_i: 5-Methyltetrahydrofolate:L-homocysteine S-methyltransferase | L-methionine zwitterion + (6S)-5,6,7,8-tetrahydrofolate <-> homocysteine zwitterion + 5-methyltetrahydrofolate(2-) | intracellular | 2.1.1.13, 2.1.1.14 | Sked_16010 or Sked_00580 or Sked_37200 or MetaCyc_GHD3_1598_MONOMER | -
MNXR3644_i: 5-methyltetrahydrofolate:NAD+ oxidoreductase | H(+) + NADH(2-) + (6R)-5,10-methylenetetrahydrofolate <-> 5-methyltetrahydrofolate(2-) + NAD(+) | intracellular | 1.5.1.20 | Sked_00590 or MetaCyc_GHD3_58_MONOMER | -
MNXR8683_i: 5-methyltetrahydrofolate:ferredoxin oxidoreductase | 2 H(+) + 2 reduced ferredoxin + (6R)-5,10-methylenetetrahydrofolate <-> 2 oxidized ferredoxin + 5-methyltetrahydrofolate(2-) | intracellular | 1.5.7.1 | Sked_00590 or MetaCyc_GHD3_58_MONOMER | -
MNXR15078_i: Trimethylsulfonium:tetrahydrofolate N-methyltransferase | H(+) + 5-methyltetrahydrofolate(2-) + dimethyl sulfide <-> trimethylsulfonium + (6S)-5,6,7,8-tetrahydrofolate | intracellular | 2.1.1.19 | - | -
MNXR2551_i: 10-Formyltetrahydrofolate:5'-phosphoribosylglycinamide formyltransferase | H(+) + N(2)-formyl-N(1)-(5-phospho-D-ribosyl)glycinamide(2-) + (6S)-5,6,7,8-tetrahydrofolate <-> 10-formyltetrahydrofolate(2-) + N(1)-(5-phospho-D-ribosyl)glycinamide(1-) | intracellular | 2.1.2.2 | Sked_28120 or Sked_28110 or MetaCyc_GHD3_2807_MONOMER | -
MNXR588_i: 10-Formyltetrahydrofolate:5'-phosphoribosyl-5-amino-4-imidazolecarboxamide formyltransferase | 10-formyltetrahydrofolate(2-) + 5-amino-1-(5-phospho-D-ribosyl)imidazole-4-carboxamide(2-) <-> 5-formamido-1-(5-phospho-D-ribosyl)imidazole-4-carboxamide(2-) + (6S)-5,6,7,8-tetrahydrofolate | intracellular | 2.1.2.3 | Sked_28110 or Sked_28120 or MetaCyc_GHD3_2806_MONOMER | -
MNXR2619_i: 5,10-Methylenetetrahydrofolate:glycine hydroxymethyltransferase | (6R)-5,10-methylenetetrahydrofolate + H2O + glycine <-> L-serine + (6S)-5,6,7,8-tetrahydrofolate | intracellular | 2.1.2.1 | Sked_27940 or Sked_00490 or MetaCyc_GHD3_2999_MONOMER or MetaCyc_GHD3_2789_MONOMER | -
MNXR55550_i: S-aminomethyldihydrolipoylprotein:(6S)-tetrahydrofolate aminomethyltransferase (ammonia-forming) | NH4(+) + dihydrolipoylprotein + (6R)-5,10-methylenetetrahydrofolate <-> (6S)-5,6,7,8-tetrahydrofolate + S(8)-aminomethyldihydrolipoylprotein | intracellular | 2.1.2.10 | Sked_00490 or Sked_27940 | -
MNXR2317_i: 10-Formyltetrahydrofolate amidohydrolase | H2O + 10-formyltetrahydrofolate(2-) <-> H(+) + formate + (6S)-5,6,7,8-tetrahydrofolate | intracellular | 3.5.1.10 | Sked_28050 or MetaCyc_GHD3_2800_MONOMER | -
MNXR2319_i: Formate:tetrahydrofolate ligase (ADP-forming) | ATP + formate + (6S)-5,6,7,8-tetrahydrofolate <-> 10-formyltetrahydrofolate(2-) + ADP + phosphate | intracellular | 3.5.4.9, 6.3.4.3 | Sked_28110 or Sked_28120 or MetaCyc_GHD3_2788_MONOMER | -
MNXR3641_i: 5,10-Methenyltetrahydrofolate 5-hydrolase (decyclizing) | H2O + (6R)-5,10-methenyltetrahydrofolate <-> H(+) + 10-formyltetrahydrofolate(2-) | intracellular | 3.5.4.9, 6.3.4.3 | Sked_27930 or MetaCyc_GHD3_2788_MONOMER | -
MNXR55425_i: 10-Formyltetrahydrofolate:L-methionyl-tRNA N-formyltransferase | (6S)-5,6,7,8-tetrahydrofolate + N-formylmethionyl-tRNA(fMet) <-> 10-formyltetrahydrofolate(2-) + Met-tRNA(Met) | intracellular | 2.1.2.9 | Sked_18090 | -
MNXR15637_i: R04326 | H2O + N(1)-(5-phospho-D-ribosyl)glycinamide(1-) + (6R)-5,10-methenyltetrahydrofolate <-> 2 H(+) + N(2)-formyl-N(1)-(5-phospho-D-ribosyl)glycinamide(2-) + (6S)-5,6,7,8-tetrahydrofolate | intracellular | 2.1.2.2 | Sked_28120 | -
MNXR14706_i: 5,6,7,8-tetrahydrofolate:NAD+ oxidoreductase | 2 H(+) + 2 NADH(2-) + folate <-> (6S)-5,6,7,8-tetrahydrofolate + 2 NAD(+) | intracellular | 1.5.1.3 | Sked_23300 | -
MNXR3643_i: 5,10-methylenetetrahydrofolate:NAD+ oxidoreductase | (6R)-5,10-methylenetetrahydrofolate + NAD(+) <-> NADH(2-) + (6R)-5,10-methenyltetrahydrofolate | intracellular | 1.5.1.15, 1.5.1.5 | Sked_27930 or MetaCyc_GHD3_2788_MONOMER | -
MNXR3642_i: 5,10-methylenetetrahydrofolate:NADP+ oxidoreductase | (6R)-5,10-methylenetetrahydrofolate + NADP(+) <-> (6R)-5,10-methenyltetrahydrofolate + NADPH | intracellular | 1.5.1.5 | Sked_27930 or MetaCyc_GHD3_2788_MONOMER | -
MNXR55443_i: 5-Formyltetrahydrofolate cyclo-ligase (ADP-forming) | H(+) + ATP + 5-Formyltetrahydrofolate <-> H(+) + (6R)-5,10-methenyltetrahydrofolate + ADP + phosphate | intracellular | 6.3.3.2 | Sked_30570 | -
MNXR55428_i: S-Aminomethyldihydrolipoylprotein:(6S)-tetrahydrofolate aminomethyltransferase (ammonia-forming) | H2O + (6R)-5,10-methenyltetrahydrofolate <-> H(+) + 5-Formyltetrahydrofolate | intracellular | 2.1.2.10 | Sked_00490 | -
MNXR14707_i: 5,6,7,8-tetrahydrofolate:NADP+ oxidoreductase | 2 H(+) + 2 NADPH + folate <-> 2 NADP(+) + (6S)-5,6,7,8-tetrahydrofolate | intracellular | 1.5.1.3 | Sked_23300 | -
MNXR14750_i: 5,10-Methylenetetrahydrofolate:D-alanine 2-hydroxymethyltransferase | D-alanine zwitterion + (6R)-5,10-methylenetetrahydrofolate + H2O <-> 2-methylserine zwitterion + (6S)-5,6,7,8-tetrahydrofolate | intracellular | 2.1.2.7 | Sked_00490 or Sked_27940 | -

Genes: Sked_28120, Sked_28110, MetaCyc_GHD3_2807_MONOMER, MetaCyc_GHD3_2806_MONOMER, Sked_23310, MetaCyc_GHD3_2327_MONOMER, Sked_27940, Sked_00490, MetaCyc_GHD3_2999_MONOMER, MetaCyc_GHD3_2789_MONOMER, Sked_16010, Sked_00580, Sked_37200, MetaCyc_GHD3_1598_MONOMER, Sked_28050, MetaCyc_GHD3_2800_MONOMER, Sked_23300, MetaCyc_GHD3_94_MONOMER, MetaCyc_GHD3_1444_MONOMER, MetaCyc_GHD3_1455_MONOMER, MetaCyc_GHD3_2107_MONOMER, MetaCyc_GHD3_2326_MONOMER, MetaCyc_GHD3_2558_MONOMER, MetaCyc_GHD3_2799_MONOMER, Sked_00590, MetaCyc_GHD3_58_MONOMER, Sked_27930, MetaCyc_GHD3_2788_MONOMER, Sked_30570, Sked_18090